Pathway: Metabolic pathways - Saxibacter everestensis (part 2 of 7)
KEGG pathway sevr01100
Organism: Saxibacter everestensis (Prokaryotes > Bacteria > Actinomycetota > Saxibacter)
Genes are placed on KEGG's reference pathway by orthology. The organism may not use every step.

[UDP-MurNAc biosynthesis, Fru-6P => UDP-MurNAc (module M00995, complete in this genome)]
(4) N-Acetyl-alpha-D-glucosamine 1-phosphate <=> UDP-N-acetyl-alpha-D-glucosamine. UTP + N-Acetyl-alpha-D-glucosamine 1-phosphate <=> Diphosphate + UDP-N-acetyl-alpha-D-glucosamine (R00416, EC 2.7.7.23). Catalysed by bifunctional UDP-N-acetylglucosamine pyrophosphorylase / glucosamine-1-phosphate N-acetyltransferase: glmU.
(5) UDP-N-acetyl-alpha-D-glucosamine <=> UDP-N-acetyl-3-(1-carboxyvinyl)-D-glucosamine. Phosphoenolpyruvate + UDP-N-acetyl-alpha-D-glucosamine <=> UDP-N-acetyl-3-(1-carboxyvinyl)-D-glucosamine + Orthophosphate (R00660, EC 2.5.1.7). Catalysed by UDP-N-acetylglucosamine 1-carboxyvinyltransferase: murA (LWF01_04530), murA (LWF01_10005).
(6) UDP-N-acetyl-3-(1-carboxyvinyl)-D-glucosamine <=> UDP-N-acetylmuramate. UDP-N-acetylmuramate + NAD+ <=> UDP-N-acetyl-3-(1-carboxyvinyl)-D-glucosamine + NADH + H+ (R03191, EC 1.3.1.98). Catalysed by UDP-N-acetylmuramate dehydrogenase: LWF01_12500. Alternatively: UDP-N-acetylmuramate + NADP+ <=> UDP-N-acetyl-3-(1-carboxyvinyl)-D-glucosamine + NADPH + H+ (R03192, EC 1.3.1.98). Catalysed by UDP-N-acetylmuramate dehydrogenase: LWF01_12500.

[Ornithine biosynthesis, glutamate => ornithine (module M00028, complete in this genome)]
(1) L-Glutamate <=> N-Acetyl-L-glutamate. Acetyl-CoA + L-Glutamate <=> CoA + N-Acetyl-L-glutamate (R00259, EC 2.3.1.1). Catalysed by amino-acid N-acetyltransferase: LWF01_12855; glutamate N-acetyltransferase / amino-acid N-acetyltransferase: argJ (LWF01_05175); N-acetylglutamate synthase: LWF01_10490.
(2) N-Acetyl-L-glutamate <=> N-Acetyl-L-glutamate 5-phosphate. ATP + N-Acetyl-L-glutamate <=> ADP + N-Acetyl-L-glutamate 5-phosphate (R02649, EC 2.7.2.8). Catalysed by acetylglutamate kinase: argB (LWF01_05180).
(3) N-Acetyl-L-glutamate 5-phosphate <=> N-Acetyl-L-glutamate 5-semialdehyde. N-Acetyl-L-glutamate 5-semialdehyde + Orthophosphate + NADP+ <=> N-Acetyl-L-glutamate 5-phosphate + NADPH + H+ (R03443, EC 1.2.1.38). Catalysed by N-acetyl-gamma-glutamyl-phosphate reductase: argC (LWF01_05170).
(4) N-Acetyl-L-glutamate 5-semialdehyde <=> N-Acetylornithine. N-Acetylornithine + 2-Oxoglutarate <=> N-Acetyl-L-glutamate 5-semialdehyde + L-Glutamate (R02283, EC 2.6.1.11). Catalysed by acetylornithine/N-succinyldiaminopimelate aminotransferase: LWF01_05185.
(5) N-Acetylornithine <=> L-Ornithine. N-Acetylornithine + H2O <=> Acetate + L-Ornithine (R00669, EC 3.5.1.16). Catalysed by acetylornithine deacetylase: LWF01_14555, LWF01_15200. Alternatively: N-Acetylornithine + L-Glutamate <=> L-Ornithine + N-Acetyl-L-glutamate (R02282, EC 2.3.1.35). Catalysed by glutamate N-acetyltransferase / amino-acid N-acetyltransferase: argJ.

[Glyoxylate cycle (module M00012, complete in this genome)]
(1) Acetyl-CoA + Oxaloacetate <=> Citrate. Reaction R00351 (LWF01_10470, LWF01_12815), as in step 1 of module M00009.
(2) Citrate <=> cis-Aconitate. Reaction R01325 (acnA), as in step 2 of module M00009.
(3) cis-Aconitate <=> Isocitrate. Reaction R01900 (acnA), as in step 2 of module M00009.
(4) Isocitrate <=> Glyoxylate. Isocitrate <=> Succinate + Glyoxylate (R00479, EC 4.1.3.1). Catalysed by isocitrate/methylisocitrate lyase: aceA.
(5) Acetyl-CoA + Glyoxylate <=> (S)-Malate. (S)-Malate + CoA <=> Acetyl-CoA + H2O + Glyoxylate (R00472, EC 2.3.3.9). Catalysed by malate synthase: aceB (LWF01_03685), aceB (LWF01_15245).
(6) (S)-Malate <=> Oxaloacetate. Reaction R00342 (LWF01_11640), as in step 10 of module M00009.

[Threonine biosynthesis, aspartate => homoserine => threonine (module M00018, complete in this genome)]
(1) L-Aspartate <=> 4-Phospho-L-aspartate. Reaction R00480 (LWF01_13385), as in step 1 of module M00016.
(2) 4-Phospho-L-aspartate <=> L-Aspartate 4-semialdehyde. Reaction R02291 (LWF01_13380), as in step 2 of module M00016.
(3) L-Aspartate 4-semialdehyde <=> L-Homoserine. L-Homoserine + NAD+ <=> L-Aspartate 4-semialdehyde + NADH + H+ (R01773, EC 1.1.1.3). Catalysed by homoserine dehydrogenase: LWF01_10100. Alternatively: L-Homoserine + NADP+ <=> L-Aspartate 4-semialdehyde + NADPH + H+ (R01775, EC 1.1.1.3). Catalysed by homoserine dehydrogenase: LWF01_10100.
(4) L-Homoserine <=> O-Phospho-L-homoserine. ATP + L-Homoserine <=> ADP + O-Phospho-L-homoserine (R01771, EC 2.7.1.39). Catalysed by homoserine kinase: thrB (LWF01_10090).
(5) O-Phospho-L-homoserine <=> L-Threonine. O-Phospho-L-homoserine + H2O <=> L-Threonine + Orthophosphate (R01466, EC 4.2.3.1). Catalysed by threonine synthase: thrC (LWF01_09730), thrC (LWF01_10095).

[Purine degradation, xanthine => urea (module M00546, complete in this genome)]
(1) Xanthine <=> Urate. Xanthine + NAD+ + H2O <=> Urate + NADH + H+ (R02103, EC 1.17.1.4). Catalysed by xanthine dehydrogenase YagR molybdenum-binding subunit: LWF01_09055; xanthine dehydrogenase YagS FAD-binding subunit: LWF01_09060; xanthine dehydrogenase small subunit: LWF01_14975; xanthine dehydrogenase large subunit: xdhB (LWF01_14980); xanthine dehydrogenase YagT iron-sulfur-binding subunit: LWF01_09065.
(2) Urate <=> 5-Hydroxyisourate. Urate + Oxygen + H2O <=> 5-Hydroxyisourate + Hydrogen peroxide (R02106, EC 1.7.3.3). Catalysed by urate oxidase: pucL (LWF01_15100), pucL (LWF01_16870).
(3) 5-Hydroxyisourate <=> 5-Hydroxy-2-oxo-4-ureido-2,5-dihydro-1H-imidazole-5-carboxylate. 5-Hydroxyisourate + H2O <=> 5-Hydroxy-2-oxo-4-ureido-2,5-dihydro-1H-imidazole-5-carboxylate (R06601, EC 3.5.2.17). Catalysed by 5-hydroxyisourate hydrolase: uraH (LWF01_15105).
(4) 5-Hydroxy-2-oxo-4-ureido-2,5-dihydro-1H-imidazole-5-carboxylate <=> (S)-Allantoin. 5-Hydroxy-2-oxo-4-ureido-2,5-dihydro-1H-imidazole-5-carboxylate <=> (S)-Allantoin + CO2 (R06604, EC 4.1.1.97). Catalysed by 2-oxo-4-hydroxy-4-carboxy-5-ureidoimidazoline decarboxylase: uraD (LWF01_16865); 2-oxo-4-hydroxy-4-carboxy-5-ureidoimidazoline decarboxylase: uraD (LWF01_15110).
(5) (S)-Allantoin <=> Allantoate. (S)-Allantoin + H2O <=> Allantoate (R02425, EC 3.5.2.5). Catalysed by allantoinase: allB (LWF01_15205), allB (LWF01_16860).
(6) Allantoate <=> Urea. Allantoate + H2O <=> (S)-Ureidoglycolate + Urea (R02422, EC 3.5.3.4). Catalysed by allantoicase: alc (LWF01_16855).

[Pyrimidine deoxyribonucleotide biosynthesis, UDP => dTTP (module M00938, complete in this genome)]
(1) UDP <=> dUDP. Reaction R02018 (nrdE, nrdF), as in step 7 of module M00053.
(2) dUDP <=> dUTP. Reaction R02331 (ndk), as in step 8 of module M00053.
(3) dUTP <=> dUMP. dUTP + H2O <=> dUMP + Diphosphate (R02100, EC 3.6.1.23). Catalysed by dUTP diphosphatase: dut (LWF01_06155).
(4) dUMP <=> dTMP. 5,10-Methylenetetrahydrofolate + dUMP + NADPH + H+ <=> Tetrahydrofolate + dTMP + NADP+ (R06613, EC 2.1.1.148). Catalysed by thymidylate synthase (FAD): thyX (LWF01_04460).
(5) dTMP <=> dTDP. ATP + dTMP <=> ADP + dTDP (R02094, EC 2.7.4.9). Catalysed by dTMP kinase: LWF01_06455.
(6) dTDP <=> dTTP. ATP + dTDP <=> ADP + dTTP (R02093, EC 2.7.4.6). Catalysed by nucleoside-diphosphate kinase: ndk.

[Adenine ribonucleotide degradation, AMP => Urate (module M00958, complete in this genome)]
(1) AMP <=> IMP. Reaction R00181. No gene is listed for this step.
(2) IMP <=> Inosine. IMP + H2O <=> Inosine + Orthophosphate (R01126, EC 3.1.3.5). Catalysed by 5'-nucleotidase: LWF01_03700; 5'-nucleotidase: LWF01_08020.
(3) From the substrate of step 1: AMP <=> Adenosine. AMP + H2O <=> Adenosine + Orthophosphate (R00183, EC 3.1.3.5). Catalysed by 5'-nucleotidase: LWF01_03700; 5'-nucleotidase: LWF01_08020.
(4) Adenosine <=> Inosine. Adenosine + H2O <=> Inosine + Ammonia (R01560, EC 3.5.4.4). Catalysed by adenosine deaminase: LWF01_12015, LWF01_12495; purine-nucleoside/S-methyl-5'-thioadenosine phosphorylase / adenosine deaminase: pgeF (LWF01_05985).
(5) Inosine <=> Hypoxanthine. Inosine + Orthophosphate <=> Hypoxanthine + alpha-D-Ribose 1-phosphate (R01863, EC 2.4.2.1). Catalysed by purine-nucleoside phosphorylase: LWF01_11065; purine-nucleoside/S-methyl-5'-thioadenosine phosphorylase / adenosine deaminase: pgeF.
(6) Hypoxanthine <=> Xanthine. Hypoxanthine + NAD+ + H2O <=> Xanthine + NADH + H+ (R01768, EC 1.17.1.4). Catalysed by xanthine dehydrogenase YagR molybdenum-binding subunit: LWF01_09055; xanthine dehydrogenase YagS FAD-binding subunit: LWF01_09060; xanthine dehydrogenase small subunit: LWF01_14975; xanthine dehydrogenase large subunit: xdhB; xanthine dehydrogenase YagT iron-sulfur-binding subunit: LWF01_09065.
(7) Xanthine <=> Urate. Reaction R02103 (LWF01_09055, LWF01_09060, LWF01_14975, xdhB, LWF01_09065), as in step 1 of module M00546.

[Guanine ribonucleotide biosynthesis, IMP => GDP,GTP (module M00050, complete in this genome)]
(1) IMP <=> Xanthosine 5'-phosphate. IMP + NAD+ + H2O <=> Xanthosine 5'-phosphate + NADH + H+ (R01130, EC 1.1.1.205). Catalysed by IMP dehydrogenase: guaB (LWF01_03555), LWF01_03595.
(2) Xanthosine 5'-phosphate <=> GMP. ATP + Xanthosine 5'-phosphate + Ammonia <=> AMP + Diphosphate + GMP (R01230, EC 6.3.5.2). Catalysed by GMP synthase (glutamine-hydrolysing): guaA (LWF01_03615). Alternatively: ATP + Xanthosine 5'-phosphate + L-Glutamine + H2O <=> AMP + Diphosphate + GMP + L-Glutamate (R01231, EC 6.3.5.2). Catalysed by GMP synthase (glutamine-hydrolysing): guaA.
(3) GMP <=> GDP. ATP + GMP <=> ADP + GDP (R00332, EC 2.7.4.8). Catalysed by guanylate kinase: gmk (LWF01_08625).
(4) GDP <=> GTP. ATP + GDP <=> ADP + GTP (R00330, EC 2.7.4.6). Catalysed by nucleoside-diphosphate kinase: ndk.

[Pyrimidine ribonucleotide biosynthesis, UMP => UDP/UTP,CDP/CTP (module M00052, complete in this genome)]
(1) UMP <=> UDP. ATP + UMP <=> ADP + UDP (R00158, EC 2.7.4.22). Catalysed by uridylate kinase: pyrH (LWF01_04760).
(2) UDP <=> UTP. ATP + UDP <=> ADP + UTP (R00156, EC 2.7.4.6). Catalysed by nucleoside-diphosphate kinase: ndk.
(3) UTP <=> CTP. ATP + UTP + Ammonia <=> ADP + Orthophosphate + CTP (R00571, EC 6.3.4.2). Catalysed by CTP synthase: LWF01_05305. Alternatively: ATP + UTP + L-Glutamine + H2O <=> ADP + Orthophosphate + CTP + L-Glutamate (R00573, EC 6.3.4.2). Catalysed by CTP synthase: LWF01_05305.
(4) CTP <=> CDP. ATP + CDP <=> ADP + CTP (R00570, EC 2.7.4.6). Catalysed by nucleoside-diphosphate kinase: ndk.

[NAD biosynthesis, aspartate => quinolinate => NAD (module M00115, complete in this genome)]
(1) L-Aspartate <=> Iminoaspartate. L-Aspartate + Oxygen <=> Iminoaspartate + Hydrogen peroxide (R00481, EC 1.4.3.16). Catalysed by L-aspartate oxidase: LWF01_09860.
(2) Iminoaspartate <=> Quinolinate. Quinolinate + 2 H2O + Orthophosphate <=> Iminoaspartate + Glycerone phosphate (R04292, EC 2.5.1.72). Catalysed by quinolinate synthase: nadA (LWF01_09855).
(3) Quinolinate <=> Nicotinate D-ribonucleotide. Nicotinate D-ribonucleotide + Diphosphate + CO2 <=> Quinolinate + 5-Phospho-alpha-D-ribose 1-diphosphate (R03348, EC 2.4.2.19). Catalysed by nicotinate-nucleotide pyrophosphorylase (carboxylating): nadC (LWF01_09865).
(4) Nicotinate D-ribonucleotide <=> Deamino-NAD+. ATP + Nicotinate D-ribonucleotide <=> Diphosphate + Deamino-NAD+ (R03005, EC 2.7.7.18). Catalysed by nicotinate-nucleotide adenylyltransferase: nadD (LWF01_09590).
(5) Deamino-NAD+ <=> NAD+. ATP + Deamino-NAD+ + Ammonia <=> AMP + Diphosphate + NAD+ (R00189, EC 6.3.1.5). Catalysed by NAD+ synthase: nadE (LWF01_09215).

[Coenzyme A biosynthesis, pantothenate => CoA (module M00120, complete in this genome)]
(1) Pantothenate <=> D-4'-Phosphopantothenate. ATP + Pantothenate <=> ADP + D-4'-Phosphopantothenate (R03018, EC 2.7.1.33). Catalysed by type I pantothenate kinase: coaA (LWF01_03745).
(2) D-4'-Phosphopantothenate <=> (R)-4'-Phosphopantothenoyl-L-cysteine. CTP + D-4'-Phosphopantothenate + L-Cysteine <=> CMP + Diphosphate + (R)-4'-Phosphopantothenoyl-L-cysteine (R04231, EC 6.3.2.5). Catalysed by phosphopantothenoylcysteine decarboxylase / phosphopantothenate---cysteine ligase: LWF01_08615.
(3) (R)-4'-Phosphopantothenoyl-L-cysteine <=> Pantetheine 4'-phosphate. (R)-4'-Phosphopantothenoyl-L-cysteine <=> Pantetheine 4'-phosphate + CO2 (R03269, EC 4.1.1.36). Catalysed by phosphopantothenoylcysteine decarboxylase / phosphopantothenate---cysteine ligase: LWF01_08615.
(4) Pantetheine 4'-phosphate <=> Dephospho-CoA. ATP + Pantetheine 4'-phosphate <=> Diphosphate + Dephospho-CoA (R03035, EC 2.7.7.3). Catalysed by pantetheine-phosphate adenylyltransferase: coaD (LWF01_04600).
(5) Dephospho-CoA <=> CoA. ATP + Dephospho-CoA <=> ADP + CoA (R00130, EC 2.7.1.24). Catalysed by dephospho-CoA kinase: coaE (LWF01_08435).

[Adenine ribonucleotide biosynthesis, IMP => ADP,ATP (module M00049, complete in this genome)]
(1) IMP <=> N6-(1,2-Dicarboxyethyl)-AMP. GTP + IMP + L-Aspartate <=> GDP + Orthophosphate + N6-(1,2-Dicarboxyethyl)-AMP (R01135, EC 6.3.4.4). Catalysed by adenylosuccinate synthase: LWF01_00720.
(2) N6-(1,2-Dicarboxyethyl)-AMP <=> AMP. N6-(1,2-Dicarboxyethyl)-AMP <=> Fumarate + AMP (R01083, EC 4.3.2.2). Catalysed by adenylosuccinate lyase: purB.
(3) AMP <=> ADP. ATP + AMP <=> 2 ADP (R00127, EC 2.7.4.3). Catalysed by adenylate kinase: LWF01_12245.
(4) ADP <=> ATP. ATP + NDP <=> ADP + Nucleoside triphosphate (R00331, EC 2.7.4.6). Catalysed by nucleoside-diphosphate kinase: ndk.

[C1-unit interconversion, prokaryotes (module M00140, complete in this genome)]
(1) Tetrahydrofolate <=> 5,10-Methylenetetrahydrofolate. 5,10-Methylenetetrahydrofolate + Glycine + H2O <=> Tetrahydrofolate + L-Serine (R00945, EC 2.1.2.1). Catalysed by glycine hydroxymethyltransferase: glyA (LWF01_12155).
(2) 5,10-Methylenetetrahydrofolate <=> 5,10-Methenyltetrahydrofolate. 5,10-Methylenetetrahydrofolate + NADP+ <=> 5,10-Methenyltetrahydrofolate + NADPH (R01220, EC 1.5.1.5). Catalysed by methylenetetrahydrofolate dehydrogenase (NADP+) / methenyltetrahydrofolate cyclohydrolase: LWF01_12150.
(3) 5,10-Methenyltetrahydrofolate <=> 10-Formyltetrahydrofolate. 5,10-Methenyltetrahydrofolate + H2O <=> 10-Formyltetrahydrofolate + H+ (R01655, EC 3.5.4.9). Catalysed by methylenetetrahydrofolate dehydrogenase (NADP+) / methenyltetrahydrofolate cyclohydrolase: LWF01_12150; methenyltetrahydrofolate cyclohydrolase: LWF01_07845.
(4) 10-Formyltetrahydrofolate <=> Tetrahydrofolate. Tetrahydrofolate + Formate + ATP <=> ADP + Orthophosphate + 10-Formyltetrahydrofolate (R00943, EC 6.3.4.3). Catalysed by formate--tetrahydrofolate ligase: LWF01_07840.

[UDP-Glc biosynthesis, Glc => UDP-Glc (module M00549, complete in this genome)]
(1) alpha-D-Glucose <=> alpha-D-Glucose 6-phosphate. Reaction R01786 (LWF01_07075, LWF01_07080, LWF01_15340), as in step 1 of module M00001. Alternatively: Reaction R02189 (LWF01_06770), as in step 1 of module M00001.
(2) alpha-D-Glucose 6-phosphate <=> D-Glucose 1-phosphate. D-Glucose 1-phosphate <=> alpha-D-Glucose 6-phosphate (R00959, EC 5.4.2.2). Catalysed by phosphoglucomutase: pgm (LWF01_14200).
(3) D-Glucose 1-phosphate <=> UDP-glucose. UTP + D-Glucose 1-phosphate <=> Diphosphate + UDP-glucose (R00289, EC 2.7.7.9). Catalysed by UTP--glucose-1-phosphate uridylyltransferase: galU (LWF01_02620).

[Betaine biosynthesis, choline => betaine (module M00555, complete in this genome)]
(1) Choline <=> Betaine aldehyde. Choline + Oxygen <=> Betaine aldehyde + Hydrogen peroxide (R01022, EC 1.1.3.17). Catalysed by choline oxidase: LWF01_16935.
(2) Betaine aldehyde <=> Betaine. Betaine aldehyde + NAD+ + H2O <=> Betaine + NADH + 2 H+ (R02565, EC 1.2.1.8). Catalysed by betaine-aldehyde dehydrogenase: LWF01_16930, LWF01_18320. Alternatively: Betaine aldehyde + NADP+ + H2O <=> Betaine + NADPH + 2 H+ (R02566, EC 1.2.1.8). Catalysed by betaine-aldehyde dehydrogenase: LWF01_16930, LWF01_18320. Alternatively: Betaine aldehyde + Oxygen + H2O <=> Betaine + Hydrogen peroxide (R08211, EC 1.1.3.17). Catalysed by choline oxidase: LWF01_16935.

[Glycine cleavage system (module M00621, complete in this genome)]
(1) Glycine + Lipoylprotein <=> [Protein]-S8-aminomethyldihydrolipoyllysine + CO2 (R03425, EC 1.4.4.2). Catalysed by glycine cleavage system P protein (glycine dehydrogenase): gcvP (LWF01_14805).
(2) [Protein]-S8-aminomethyldihydrolipoyllysine + Tetrahydrofolate <=> Dihydrolipoylprotein + 5,10-Methylenetetrahydrofolate + Ammonia (R04125, EC 2.1.2.10). Catalysed by glycine cleavage system T protein (aminomethyltransferase): gcvT (LWF01_14800).
(3) Dihydrolipoylprotein <=> Lipoylprotein. Dihydrolipoylprotein + NAD+ <=> Lipoylprotein + NADH + H+ (R03815, EC 1.8.1.4). Catalysed by dihydrolipoyl dehydrogenase: lpdA.
(4) From the substrate of step 2: Glycine + Tetrahydrofolate <=> Ammonia + 5,10-Methylenetetrahydrofolate. Glycine + Tetrahydrofolate + NAD+ <=> 5,10-Methylenetetrahydrofolate + Ammonia + CO2 + NADH + H+ (R01221, EC 1.4.1.27). Catalysed by glycine cleavage system P protein (glycine dehydrogenase): gcvP; dihydrolipoyl dehydrogenase: lpdA; glycine cleavage system T protein (aminomethyltransferase): gcvT; glycine cleavage system H protein: gcvH (LWF01_05790), gcvH (LWF01_14795).

[Galactose degradation, Leloir pathway, galactose => alpha-D-glucose-1P (module M00632, complete in this genome)]
(1) D-Galactose <=> alpha-D-Galactose (R10619, EC 5.1.3.3). Catalysed by aldose 1-epimerase: LWF01_06020.
(2) alpha-D-Galactose <=> alpha-D-Galactose 1-phosphate. ATP + alpha-D-Galactose <=> ADP + alpha-D-Galactose 1-phosphate (R01092, EC 2.7.1.6). Catalysed by galactokinase: galK (LWF01_13865).
(3) alpha-D-Galactose 1-phosphate + UDP-glucose <=> UDP-alpha-D-galactose + D-Glucose 1-phosphate. UDP-glucose + alpha-D-Galactose 1-phosphate <=> D-Glucose 1-phosphate + UDP-alpha-D-galactose (R00955, EC 2.7.7.12). Catalysed by UDPglucose--hexose-1-phosphate uridylyltransferase: galT (LWF01_13860).
(4) UDP-alpha-D-galactose <=> UDP-glucose. UDP-glucose <=> UDP-alpha-D-galactose (R00291, EC 5.1.3.2). Catalysed by UDP-glucose 4-epimerase: galE (LWF01_00665), galE (LWF01_11295).

[Leucine biosynthesis, 2-oxoisovalerate => 2-oxoisocaproate (module M00432, complete in this genome)]
(1) 3-Methyl-2-oxobutanoic acid + Acetyl-CoA <=> alpha-Isopropylmalate. alpha-Isopropylmalate + CoA <=> Acetyl-CoA + 3-Methyl-2-oxobutanoic acid + H2O (R01213, EC 2.3.3.13). Catalysed by 2-isopropylmalate synthase: cimA (LWF01_04450), leuA (LWF01_06295).
(2) alpha-Isopropylmalate => (2R,3S)-3-Isopropylmalate. alpha-Isopropylmalate <=> 2-Isopropylmaleate + H2O (R03968, EC 4.2.1.33). Catalysed by 3-isopropylmalate/(R)-2-methylmalate dehydratase large subunit: leuC (LWF01_04520); 3-isopropylmalate/(R)-2-methylmalate dehydratase small subunit: leuD (LWF01_04525). Then: (2R,3S)-3-Isopropylmalate <=> 2-Isopropylmaleate + H2O (R04001, EC 4.2.1.33). Catalysed by 3-isopropylmalate/(R)-2-methylmalate dehydratase large subunit: leuC; 3-isopropylmalate/(R)-2-methylmalate dehydratase small subunit: leuD.
(3) (2R,3S)-3-Isopropylmalate <=> 4-Methyl-2-oxopentanoate. (2R,3S)-3-Isopropylmalate + NAD+ <=> (2S)-2-Isopropyl-3-oxosuccinate + NADH + H+ (R04426, EC 1.1.1.85). Catalysed by 3-isopropylmalate dehydrogenase: LWF01_04435. Then: 4-Methyl-2-oxopentanoate + CO2 <=> (2S)-2-Isopropyl-3-oxosuccinate (R01652). Non-enzymatic.

[Lipoic acid biosynthesis, plants and bacteria, octanoyl-ACP => dihydrolipoyl-E2/H (module M00881, complete in this genome)]
(1) Octanoyl-[acp] <=> [Lipoyl-carrier protein E2]-N6-octanoyl-L-lysine. Octanoyl-[acp] + Lipoyl-carrier protein E2 <=> [Lipoyl-carrier protein E2]-N6-octanoyl-L-lysine + Acyl-carrier protein (R12427, EC 2.3.1.181). Catalysed by lipoyl(octanoyl) transferase: lipB (LWF01_06945).
(2) [Lipoyl-carrier protein E2]-N6-octanoyl-L-lysine <=> Enzyme N6-(dihydrolipoyl)lysine. [Lipoyl-carrier protein E2]-N6-octanoyl-L-lysine + [Fe-S] cluster scaffold protein carrying a [4Fe-4S]2+ cluster + 2 S-Adenosyl-L-methionine + 2 Reduced [2Fe-2S] ferredoxin + 8 H+ <=> Enzyme N6-(dihydrolipoyl)lysine + [Fe-S] cluster scaffold protein + 2 Hydrogen sulfide + 4 Fe2+ + 2 L-Methionine + 2 5'-Deoxyadenosine + 2 Oxidized [2Fe-2S] ferredoxin (R12423, EC 2.8.1.8). Catalysed by lipoyl synthase: lipA (LWF01_06940).
(3) From the substrate of step 1: Octanoyl-[acp] <=> [Glycine cleavage system H]-N6-octanoyl-L-lysine. Octanoyl-[acp] + Glycine cleavage system H <=> [Glycine cleavage system H]-N6-octanoyl-L-lysine + Acyl-carrier protein (R12428, EC 2.3.1.181). Catalysed by lipoyl(octanoyl) transferase: lipB.
(4) [Glycine cleavage system H]-N6-octanoyl-L-lysine <=> Dihydrolipoylprotein. [Glycine cleavage system H]-N6-octanoyl-L-lysine + [Fe-S] cluster scaffold protein carrying a [4Fe-4S]2+ cluster + 2 S-Adenosyl-L-methionine + 2 Reduced [2Fe-2S] ferredoxin + 8 H+ <=> Dihydrolipoylprotein + [Fe-S] cluster scaffold protein + 2 Hydrogen sulfide + 4 Fe2+ + 2 L-Methionine + 2 5'-Deoxyadenosine + 2 Oxidized [2Fe-2S] ferredoxin (R12424, EC 2.8.1.8). Catalysed by lipoyl synthase: lipA.

[Guanine ribonucleotide degradation, GMP => Urate (module M00959, complete in this genome)]
(1) GMP <=> Guanosine. GMP + H2O <=> Guanosine + Orthophosphate (R01227, EC 3.1.3.5). Catalysed by 5'-nucleotidase: LWF01_03700; 5'-nucleotidase: LWF01_08020.
(2) Guanosine <=> Guanine. Guanosine + Orthophosphate <=> Guanine + alpha-D-Ribose 1-phosphate (R02147, EC 2.4.2.1). Catalysed by purine-nucleoside phosphorylase: LWF01_11065; purine-nucleoside/S-methyl-5'-thioadenosine phosphorylase / adenosine deaminase: pgeF.
(3) Guanine <=> Xanthine. Guanine + H2O <=> Xanthine + Ammonia (R01676, EC 3.5.4.3). Catalysed by guanine deaminase: LWF01_04070.
(4) Xanthine <=> Urate. Reaction R02103 (LWF01_09055, LWF01_09060, LWF01_14975, xdhB, LWF01_09065), as in step 1 of module M00546.

[Serine biosynthesis, glycerate-3P => serine (module M00020, complete in this genome)]
(1) 3-Phospho-D-glycerate <=> 3-Phosphonooxypyruvate. 3-Phospho-D-glycerate + NAD+ <=> 3-Phosphonooxypyruvate + NADH + H+ (R01513, EC 1.1.1.95). Catalysed by D-3-phosphoglycerate dehydrogenase / 2-oxoglutarate reductase: serA (LWF01_04430).
(2) 3-Phosphonooxypyruvate <=> O-Phospho-L-serine. O-Phospho-L-serine + 2-Oxoglutarate <=> 3-Phosphonooxypyruvate + L-Glutamate (R04173, EC 2.6.1.52). Catalysed by phosphoserine aminotransferase: serC (LWF01_02525).
(3) O-Phospho-L-serine <=> L-Serine. O-Phospho-L-serine + H2O <=> L-Serine + Orthophosphate (R00582, EC 3.1.3.3). Catalysed by phosphoserine phosphatase: serB (LWF01_08105).

[C10-C20 isoprenoid biosynthesis, bacteria (module M00364, complete in this genome)]
(1) Dimethylallyl diphosphate + Isopentenyl diphosphate <=> Geranyl diphosphate. Dimethylallyl diphosphate + Isopentenyl diphosphate <=> Diphosphate + Geranyl diphosphate (R01658, EC 2.5.1.1). Catalysed by geranylgeranyl diphosphate synthase, type I: LWF01_05835; geranylgeranyl diphosphate synthase, type II: LWF01_15580.
(2) Geranyl diphosphate + Isopentenyl diphosphate <=> trans,trans-Farnesyl diphosphate. Geranyl diphosphate + Isopentenyl diphosphate <=> Diphosphate + trans,trans-Farnesyl diphosphate (R02003, EC 2.5.1.10). Catalysed by geranylgeranyl diphosphate synthase, type I: LWF01_05835; geranylgeranyl diphosphate synthase, type II: LWF01_15580.
(3) trans,trans-Farnesyl diphosphate + Isopentenyl diphosphate <=> Geranylgeranyl diphosphate. trans,trans-Farnesyl diphosphate + Isopentenyl diphosphate <=> Diphosphate + Geranylgeranyl diphosphate (R02061, EC 2.5.1.29). Catalysed by geranylgeranyl diphosphate synthase, type I: LWF01_05835; geranylgeranyl diphosphate synthase, type II: LWF01_15580.

[Proline biosynthesis, glutamate => proline (module M00015, complete in this genome)]
(1) L-Glutamate <=> L-Glutamyl 5-phosphate. ATP + L-Glutamate <=> ADP + L-Glutamyl 5-phosphate (R00239, EC 2.7.2.11). Catalysed by glutamate 5-kinase: proB (LWF01_09605).
(2) L-Glutamyl 5-phosphate <=> L-Glutamate 5-semialdehyde. L-Glutamate 5-semialdehyde + Orthophosphate + NADP+ <=> L-Glutamyl 5-phosphate + NADPH + H+ (R03313, EC 1.2.1.41). Catalysed by glutamate-5-semialdehyde dehydrogenase: LWF01_09600.
(3) L-Glutamate 5-semialdehyde <=> (S)-1-Pyrroline-5-carboxylate. L-Glutamate 5-semialdehyde <=> (S)-1-Pyrroline-5-carboxylate + H2O (R03314). Non-enzymatic.
(4) (S)-1-Pyrroline-5-carboxylate <=> L-Proline. L-Proline + NADP+ <=> (S)-1-Pyrroline-5-carboxylate + NADPH + H+ (R01251, EC 1.5.1.2). Catalysed by pyrroline-5-carboxylate reductase: proC (LWF01_12790).

[Arginine biosynthesis, ornithine => arginine (module M00844, complete in this genome)]
(1) Carbamoyl phosphate + L-Ornithine <=> L-Citrulline. Carbamoyl phosphate + L-Ornithine <=> Orthophosphate + L-Citrulline (R01398, EC 2.1.3.3). Catalysed by ornithine carbamoyltransferase: argF (LWF01_05190).
(2) L-Citrulline + L-Aspartate <=> N-(L-Arginino)succinate. ATP + L-Citrulline + L-Aspartate <=> AMP + Diphosphate + N-(L-Arginino)succinate (R01954, EC 6.3.4.5). Catalysed by argininosuccinate synthase: LWF01_05200.
(3) N-(L-Arginino)succinate <=> L-Arginine + Fumarate. N-(L-Arginino)succinate <=> Fumarate + L-Arginine (R01086, EC 4.3.2.1). Catalysed by argininosuccinate lyase: argH (LWF01_05205), argH (LWF01_09480).

[GDP-Man biosynthesis, Fru-6P => GDP-Man (module M01000, complete in this genome)]
(1) D-Fructose 6-phosphate <=> D-Mannose 6-phosphate. D-Mannose 6-phosphate <=> D-Fructose 6-phosphate (R00772, EC 5.3.1.8). Catalysed by mannose-6-phosphate isomerase: manA (LWF01_11300).
(2) D-Mannose 6-phosphate <=> D-Mannose 1-phosphate (R01818, EC 5.4.2.8). Catalysed by phosphomannomutase: LWF01_11075, LWF01_11240.
(3) D-Mannose 1-phosphate <=> GDP-mannose. GTP + D-Mannose 1-phosphate <=> Diphosphate + GDP-mannose (R00885, EC 2.7.7.13). Catalysed by mannose-1-phosphate guanylyltransferase: LWF01_12060.

[Proline degradation, proline => glutamate (module M00970, complete in this genome)]
(1) L-Proline <=> (S)-1-Pyrroline-5-carboxylate. L-Proline + Quinone <=> (S)-1-Pyrroline-5-carboxylate + Hydroquinone (R01253, EC 1.5.5.2). Catalysed by RHH-type transcriptional regulator, proline utilization regulon repressor / proline dehydrogenase / delta 1-pyrroline-5-carboxylate dehydrogenase: LWF01_12195.
(2) (S)-1-Pyrroline-5-carboxylate <=> L-Glutamate 5-semialdehyde. L-Glutamate 5-semialdehyde <=> (S)-1-Pyrroline-5-carboxylate + H2O (R03314). Non-enzymatic.
(3) L-Glutamate 5-semialdehyde <=> L-Glutamate. L-Glutamate 5-semialdehyde + NADP+ + H2O <=> L-Glutamate + NADPH + H+ (R13148, EC 1.2.1.88). Catalysed by RHH-type transcriptional regulator, proline utilization regulon repressor / proline dehydrogenase / delta 1-pyrroline-5-carboxylate dehydrogenase: LWF01_12195.

[beta-Oxidation (module M00087, partly present)]
(1) Palmitoyl-CoA <=> trans-Hexadec-2-enoyl-CoA. Palmitoyl-CoA + FAD <=> trans-Hexadec-2-enoyl-CoA + FADH2 (R01279, EC 1.3.3.6, 1.3.8.7). Catalysed by acyl-CoA oxidase: LWF01_08005; acyl-CoA dehydrogenase: LWF01_15710.
(2) trans-Hexadec-2-enoyl-CoA <=> (S)-3-Hydroxyhexadecanoyl-CoA. (S)-3-Hydroxyhexadecanoyl-CoA <=> trans-Hexadec-2-enoyl-CoA + H2O (R04738, EC 4.2.1.17). Catalysed by enoyl-CoA hydratase: LWF01_11845.
(3) (S)-3-Hydroxyhexadecanoyl-CoA <=> 3-Oxopalmitoyl-CoA. Reaction R04737. No gene is listed for this step.
(4) 3-Oxopalmitoyl-CoA <=> Tetradecanoyl-CoA + Acetyl-CoA. Tetradecanoyl-CoA + Acetyl-CoA <=> CoA + 3-Oxopalmitoyl-CoA (R03991, EC 2.3.1.16). Catalysed by acetyl-CoA acyltransferase: LWF01_06225.
(5) Tetradecanoyl-CoA <=> trans-Tetradec-2-enoyl-CoA. Tetradecanoyl-CoA + FAD <=> trans-Tetradec-2-enoyl-CoA + FADH2 (R03990, EC 1.3.3.6, 1.3.8.7). Catalysed by acyl-CoA oxidase: LWF01_08005; acyl-CoA dehydrogenase: LWF01_15710.
(6) trans-Tetradec-2-enoyl-CoA <=> (S)-3-Hydroxytetradecanoyl-CoA. (S)-3-Hydroxytetradecanoyl-CoA <=> trans-Tetradec-2-enoyl-CoA + H2O (R04740, EC 4.2.1.17). Catalysed by enoyl-CoA hydratase: LWF01_11845.
(7) (S)-3-Hydroxytetradecanoyl-CoA <=> 3-Oxotetradecanoyl-CoA. Reaction R04739. No gene is listed for this step.
(8) 3-Oxotetradecanoyl-CoA <=> Lauroyl-CoA + Acetyl-CoA. Lauroyl-CoA + Acetyl-CoA <=> CoA + 3-Oxotetradecanoyl-CoA (R03858, EC 2.3.1.16). Catalysed by acetyl-CoA acyltransferase: LWF01_06225.
(9) Lauroyl-CoA <=> 2-trans-Dodecenoyl-CoA. Lauroyl-CoA + FAD <=> 2-trans-Dodecenoyl-CoA + FADH2 (R03857, EC 1.3.3.6, 1.3.8.7). Catalysed by acyl-CoA oxidase: LWF01_08005; acyl-CoA dehydrogenase: LWF01_15710.
(10) 2-trans-Dodecenoyl-CoA <=> (S)-3-Hydroxydodecanoyl-CoA. (S)-3-Hydroxydodecanoyl-CoA <=> 2-trans-Dodecenoyl-CoA + H2O (R04170, EC 4.2.1.17). Catalysed by enoyl-CoA hydratase: LWF01_11845.
(11) (S)-3-Hydroxydodecanoyl-CoA <=> 3-Oxododecanoyl-CoA. Reaction R04741. No gene is listed for this step.
(12) 3-Oxododecanoyl-CoA <=> Decanoyl-CoA + Acetyl-CoA. Decanoyl-CoA + Acetyl-CoA <=> CoA + 3-Oxododecanoyl-CoA (R04742, EC 2.3.1.16). Catalysed by acetyl-CoA acyltransferase: LWF01_06225.
(13) Decanoyl-CoA <=> trans-Dec-2-enoyl-CoA. Decanoyl-CoA + FAD <=> trans-Dec-2-enoyl-CoA + FADH2 (R04754, EC 1.3.3.6, 1.3.8.7). Catalysed by acyl-CoA oxidase: LWF01_08005; acyl-CoA dehydrogenase: LWF01_15710.
(14) trans-Dec-2-enoyl-CoA <=> (S)-Hydroxydecanoyl-CoA. (S)-Hydroxydecanoyl-CoA <=> trans-Dec-2-enoyl-CoA + H2O (R04744, EC 4.2.1.17). Catalysed by enoyl-CoA hydratase: LWF01_11845.
(15) (S)-Hydroxydecanoyl-CoA <=> 3-Oxodecanoyl-CoA. Reaction R04743. No gene is listed for this step.
(16) 3-Oxodecanoyl-CoA <=> Octanoyl-CoA + Acetyl-CoA. Octanoyl-CoA + Acetyl-CoA <=> CoA + 3-Oxodecanoyl-CoA (R03778, EC 2.3.1.16). Catalysed by acetyl-CoA acyltransferase: LWF01_06225.
(17) Octanoyl-CoA <=> trans-Oct-2-enoyl-CoA. Octanoyl-CoA + FAD <=> trans-Oct-2-enoyl-CoA + FADH2 (R03777, EC 1.3.3.6, 1.3.8.7). Catalysed by acyl-CoA oxidase: LWF01_08005; acyl-CoA dehydrogenase: LWF01_15710.
(18) trans-Oct-2-enoyl-CoA <=> (S)-3-Hydroxyoctanoyl-CoA. (S)-3-Hydroxyoctanoyl-CoA <=> trans-Oct-2-enoyl-CoA + H2O (R04746, EC 4.2.1.17). Catalysed by enoyl-CoA hydratase: LWF01_11845.
(19) (S)-3-Hydroxyoctanoyl-CoA <=> 3-Oxooctanoyl-CoA. Reaction R04745. No gene is listed for this step.
(20) 3-Oxooctanoyl-CoA <=> Hexanoyl-CoA + Acetyl-CoA. Hexanoyl-CoA + Acetyl-CoA <=> CoA + 3-Oxooctanoyl-CoA (R04747, EC 2.3.1.16). Catalysed by acetyl-CoA acyltransferase: LWF01_06225.
(21) Hexanoyl-CoA <=> trans-Hex-2-enoyl-CoA. Hexanoyl-CoA + FAD <=> trans-Hex-2-enoyl-CoA + FADH2 (R04751, EC 1.3.3.6, 1.3.8.7). Catalysed by acyl-CoA oxidase: LWF01_08005; acyl-CoA dehydrogenase: LWF01_15710.
(22) trans-Hex-2-enoyl-CoA <=> (S)-Hydroxyhexanoyl-CoA. (S)-Hydroxyhexanoyl-CoA <=> trans-Hex-2-enoyl-CoA + H2O (R04749, EC 4.2.1.17). Catalysed by enoyl-CoA hydratase: LWF01_11845.
(23) (S)-Hydroxyhexanoyl-CoA <=> 3-Oxohexanoyl-CoA. Reaction R04748. No gene is listed for this step.
(24) 3-Oxohexanoyl-CoA <=> Butanoyl-CoA + Acetyl-CoA. Acetyl-CoA + Butanoyl-CoA <=> CoA + 3-Oxohexanoyl-CoA (R01177, EC 2.3.1.16, 2.3.1.9). Catalysed by acetyl-CoA C-acetyltransferase: LWF01_07995, LWF01_09955, LWF01_17765; acetyl-CoA acyltransferase: LWF01_06225.
(25) Butanoyl-CoA <=> Crotonoyl-CoA. Butanoyl-CoA + FAD <=> FADH2 + Crotonoyl-CoA (R01175, EC 1.3.3.6, 1.3.8.7). Catalysed by acyl-CoA oxidase: LWF01_08005; acyl-CoA dehydrogenase: LWF01_15710.
(26) Crotonoyl-CoA <=> (S)-3-Hydroxybutanoyl-CoA. (S)-3-Hydroxybutanoyl-CoA <=> Crotonoyl-CoA + H2O (R03026, EC 4.2.1.150, 4.2.1.17). Catalysed by enoyl-CoA hydratase: LWF01_11845; short-chain-enoyl-CoA hydratase: LWF01_03655.
(27) (S)-3-Hydroxybutanoyl-CoA <=> Acetoacetyl-CoA. Reaction R01975. No gene is listed for this step.
(28) Acetoacetyl-CoA <=> Acetyl-CoA. 2 Acetyl-CoA <=> CoA + Acetoacetyl-CoA (R00238, EC 2.3.1.16, 2.3.1.9). Catalysed by acetyl-CoA C-acetyltransferase: LWF01_07995, LWF01_09955, LWF01_17765; acetyl-CoA acyltransferase: LWF01_06225.

[Tetrahydrofolate biosynthesis, GTP => THF (module M00126, partly present)]
(1) GTP <=> Formamidopyrimidine nucleoside triphosphate. GTP + H2O <=> Formamidopyrimidine nucleoside triphosphate (R00428, EC 3.5.4.16). Catalysed by GTP cyclohydrolase IA: folE (LWF01_12915).
